Path2Models BMID000000142363: Glycolysis / Gluconeogenesis
Organism: Shewanella baltica OS117
42 reactions and 41 genes.
The model assigns no subsystems; reactions are grouped by the KEGG pathway of their KEGG reaction, so a group may be only a fragment of its pathway. Arrows are two-way because the pipeline did not curate directions.

1. D-fructose-1,6-bisphosphate D-glyceraldehyde-3-phosphate-lyase (glycerone-phosphate-forming), EC 4.1.2.13
   D-fructofuranose 1,6-bisphosphate(4-) <=> D-glyceraldehyde 3-phosphate + glycerone phosphate  (intracellular)
   Genes: Sbal117_0925

2. D-glyceraldehyde-3-phosphate:NAD+ oxidoreductase (phosphorylating), EC 1.2.1.12, 1.2.1.13, 1.2.1.59
   H(+) + NADH(2-) + 3-phosphonato-D-glyceroyl phosphate(4-) <=> D-glyceraldehyde 3-phosphate + NAD(+) + phosphate  (intracellular)
   Genes: Sbal117_0596 or Sbal117_0923 or Sbal117_2339 or Sbal117_2341

3. D-glyceraldehyde-3-phosphate aldose-ketose-isomerase, EC 5.3.1.1
   glycerone phosphate <=> D-glyceraldehyde 3-phosphate  (intracellular)
   Genes: Sbal117_3379

4. D-glyceraldehyde-3-phosphate:NADP+ oxidoreductase (phosphorylating), EC 1.2.1.13, 1.2.1.59
   H(+) + 3-phosphonato-D-glyceroyl phosphate(4-) + NADPH <=> NADP(+) + D-glyceraldehyde 3-phosphate + phosphate  (intracellular)
   Genes: Sbal117_0596 or Sbal117_0923 or Sbal117_2339 or Sbal117_2341

5. Acetaldehyde:NADP+ oxidoreductase, EC 1.2.1.3, 1.2.1.4, 1.2.1.5
   H2O + NADP(+) + acetaldehyde <=> 2 H(+) + acetate + NADPH  (intracellular)
   Genes: Sbal117_0350

6. Acetaldehyde:NAD+ oxidoreductase, EC 1.17.1.4, 1.2.1.18, 1.2.1.19, 1.2.1.21, 1.2.1.22, 1.2.1.24, 1.2.1.28, 1.2.1.3, 1.2.1.31, 1.2.1.32, 1.2.1.36, 1.2.1.39, 1.2.1.41, 1.2.1.46, 1.2.1.47, 1.2.1.48, 1.2.1.5, 1.2.1.69, 1.2.1.8, 1.5.1.12
   H2O + acetaldehyde + NAD(+) <=> 2 H(+) + NADH(2-) + acetate  (intracellular)
   Genes: Sbal117_0350

7. Acetate:CoA ligase (AMP-forming), EC 6.2.1.1
   diphosphate(3-) + AMP + acetyl-CoA(4-) <=> CoA + acetate + ATP  (intracellular)
   Genes: Sbal117_1869

8. Acetate:CoA ligase (ADP-forming), EC 6.2.1.13
   CoA + acetate + ATP <=> acetyl-CoA(4-) + ADP + phosphate  (intracellular)
   Genes: Sbal117_1869

9. acetyl-CoA:enzyme N6-(dihydrolipoyl)lysine S-acetyltransferase, EC 2.3.1.12
   dihydrolipoylprotein + acetyl-CoA(4-) <=> CoA + [Dihydrolipoyllysine-residue acetyltransferase] S-acetyldihydrolipoyllysine  (intracellular)
   Genes: Sbal117_4071 or Sbal117_4070 or Sbal117_4072

10. R03270, EC 1.2.4.1
   H(+) + [Dihydrolipoyllysine-residue acetyltransferase] S-acetyldihydrolipoyllysine + Thiamine diphosphate <=> 2-Hydroxyethyl-ThPP + Enzyme N6-(lipoyl)lysine  (intracellular)
   Genes: Sbal117_4072 or Sbal117_4070 or Sbal117_4071

11. pyruvate:thiamin diphosphate acetaldehydetransferase (decarboxylating), EC 1.2.4.1, 2.2.1.6, 4.1.1.1
   H(+) + H(+) + pyruvate + Thiamine diphosphate <=> CO(2) + 2-Hydroxyethyl-ThPP  (intracellular)
   Genes: Sbal117_4072 or Sbal117_2518 or Sbal117_2519 or Sbal117_4188 or Sbal117_4189 or Sbal117_4070 or Sbal117_4071

12. ATP:oxaloacetate carboxy-lyase (transphosphorylating;phosphoenolpyruvate-forming), EC 4.1.1.49
   CO(2) + ADP + phosphoenolpyruvate <=> ATP + oxaloacetate  (intracellular)
   Genes: Sbal117_4379 or Sbal117_4281

13. GTP:oxaloacetate carboxy-lyase (adding GTP;phosphoenolpyruvate-forming), EC 4.1.1.32
   H(+) + oxaloacetate + GTP <=> CO(2) + GDP(2-) + phosphoenolpyruvate  (intracellular)
   Genes: Sbal117_4281 or Sbal117_4379

14. pyruvate:ferredoxin 2-oxidoreductase (CoA-acetylating), EC 1.2.7.-, 1.2.7.1
   H(+) + CO(2) + reduced ferredoxin + acetyl-CoA(4-) <=> CoA + oxidized ferredoxin + pyruvate  (intracellular)
   Genes: Sbal117_2803 or Sbal117_4070 or Sbal117_4071 or Sbal117_4072

15. ATP:pyruvate 2-O-phosphotransferase, EC 2.7.1.40
   pyruvate + ATP <=> H(+) + ADP + phosphoenolpyruvate  (intracellular)
   Genes: Sbal117_2366 or Sbal117_2522 or Sbal117_2624

16. 2-phospho-D-glycerate hydro-lyase (phosphoenolpyruvate-forming), EC 4.2.1.11
   H2O + phosphoenolpyruvate <=> 2-phospho-D-glycerate  (intracellular)
   Genes: Sbal117_3268

17. 2-Phospho-D-glycerate 2,3-phosphomutase, EC 5.4.2.1, 5.4.2.4
   3-phospho-D-glycerate <=> 2-phospho-D-glycerate  (intracellular)
   Genes: Sbal117_3506 or Sbal117_4496

18. ITP:oxaloacetate carboxy-lyase (adding ITP; phosphoenolpyruvate-forming), EC 4.1.1.32, 4.1.1.49
   H(+) + CO(2) + phosphoenolpyruvate + IDP <=> ITP(3-) + oxaloacetate  (intracellular)
   Genes: Sbal117_4281 or Sbal117_4379

19. enzyme N6-(dihydrolipoyl)lysine:NAD+ oxidoreductase, EC 1.8.1.4
   H(+) + NADH(2-) + Enzyme N6-(lipoyl)lysine <=> dihydrolipoylprotein + NAD(+)  (intracellular)
   Genes: Sbal117_4070 or Sbal117_2651 or Sbal117_2652 or Sbal117_2343 or Sbal117_2344 or Sbal117_2345 or Sbal117_4071 or Sbal117_4072

20. ethanol:NAD+ oxidoreductase, EC 1.1.1.1, 1.1.1.6, 1.1.1.71, 1.1.1.78
   H(+) + NADH(2-) + acetaldehyde <=> ethanol + NAD(+)  (intracellular)
   Genes: Sbal117_1425 or Sbal117_2041 or Sbal117_2554

21. Ethanol:NADP+ oxidoreductase, EC 1.1.1.1, 1.1.1.184, 1.1.1.191, 1.1.1.2, 1.1.1.21, 1.1.1.215, 1.1.1.263, 1.1.1.265, 1.1.1.283, 1.1.1.71, 1.1.1.72, 1.1.1.79, 1.1.1.91
   H(+) + NADPH + acetaldehyde <=> ethanol + NADP(+)  (intracellular)
   Genes: Sbal117_1425 or Sbal117_2041 or Sbal117_2554

22. ethanol:cytochrome c oxidoreductase, EC 1.1.2.8
   2 H(+) + 2 ferrocytochrome c + acetaldehyde <=> 2 ferricytochrome c + ethanol  (intracellular)
   Genes: Sbal117_1425 or Sbal117_2041 or Sbal117_2554

23. ethanol:cytochrome c oxidoreductase, EC 1.1.2.7
   2 H(+) + 2 a reduced cytochrome cL + acetaldehyde <=> ethanol + 2 Cytochrome cL  (intracellular)
   Genes: Sbal117_1425 or Sbal117_2041 or Sbal117_2554

24. D-Fructose-1,6-bisphosphate 1-phosphohydrolase, EC 3.1.3.11
   H2O + D-fructofuranose 1,6-bisphosphate(4-) <=> beta-D-fructofuranose 6-phosphate(2-) + phosphate  (intracellular)
   Genes: Sbal117_0708

25. alpha-D-Glucose 6-phosphate ketol-isomerase, EC 5.3.1.9
   beta-D-fructofuranose 6-phosphate(2-) <=> alpha-D-glucose 6-phosphate(2-)  (intracellular)
   Genes: Sbal117_1147

26. Protein-N(pai)-phosphohistidine:sugar N(pai)-phosphotransferase, EC 2.7.1.69
   2 H(+) + alpha-D-glucose 6-phosphate(2-) + Protein histidine <=> D-glucopyranose + Protein N(pi)-phospho-L-histidine  (intracellular)
   Genes: Sbal117_1553 or Sbal117_2493

27. Protein-N(pai)-phosphohistidine:sugar N(pai)-phosphotransferase, EC 2.7.1.69
   2 H(+) + arbutin 6-phosphate + Protein histidine <=> hydroquinone O-beta-D-glucopyranoside + Protein N(pi)-phospho-L-histidine  (intracellular)
   Genes: Sbal117_2493

28. Protein-N(pai)-phosphohistidine:sugar N(pai)-phosphotransferase, EC 2.7.1.69
   2 H(+) + salicin-6-phosphate + Protein histidine <=> salicin + Protein N(pi)-phospho-L-histidine  (intracellular)
   Genes: Sbal117_2493

29. alpha-D-Glucose 1-phosphate 1,6-phosphomutase, EC 5.4.2.10, 5.4.2.2, 5.4.2.5, 5.4.2.6, 5.4.2.8
   alpha-D-glucose 6-phosphate(2-) <=> alpha-D-glucose 1-phosphate(2-)  (intracellular)
   Genes: Sbal117_2348

30. alpha-D-Glucose 6-phosphate ketol-isomerase, EC 5.1.3.15, 5.3.1.9
   alpha-D-glucose 6-phosphate(2-) <=> beta-D-glucose 6-phosphate(2-)  (intracellular)
   Genes: Sbal117_1147 or Sbal117_1840

31. D-glucose-6-phosphate aldose-ketose-isomerase, EC 5.3.1.9
   beta-D-fructofuranose 6-phosphate(2-) <=> beta-D-glucose 6-phosphate(2-)  (intracellular)
   Genes: Sbal117_1147

32. ATP:beta-D-glucose 6-phosphotransferase, EC 2.7.1.1, 2.7.1.2
   H(+) + beta-D-glucose 6-phosphate(2-) + ADP <=> beta-D-glucose + ATP  (intracellular)
   Genes: Sbal117_1514

33. D-glucose 1-epimerase, EC 5.1.3.3
   beta-D-glucose <=> alpha-D-glucose  (intracellular)
   Genes: Sbal117_3884

34. ATP:alpha-D-glucose 6-phosphotransferase, EC 2.7.1.1, 2.7.1.2
   H(+) + alpha-D-glucose 6-phosphate(2-) + ADP <=> ATP + alpha-D-glucose  (intracellular)
   Genes: Sbal117_1514

35. alpha-D-Glucose 6-phosphate phosphohydrolase, EC 3.1.3.9
   H2O + alpha-D-glucose 6-phosphate(2-) <=> phosphate + alpha-D-glucose  (intracellular)
   Genes: Sbal117_1514

36. Polyphosphate:D-glucose 6-phosphotransferase, EC 2.7.1.63
   an oligophosphate + alpha-D-glucose <=> an oligophosphate + alpha-D-glucose 6-phosphate(2-)  (intracellular)
   Genes: Sbal117_1514

37. Polyphosphate:D-glucose 6-phosphotransferase, EC 2.7.1.63
   beta-D-glucose + an oligophosphate <=> an oligophosphate + beta-D-glucose 6-phosphate(2-)  (intracellular)
   Genes: Sbal117_1514

38. ADP:D-glucose 6-phosphotransferase, EC 2.7.1.147
   H(+) + AMP + beta-D-glucose 6-phosphate(2-) <=> beta-D-glucose + ADP  (intracellular)
   Genes: Sbal117_1514

39. ADP:D-glucose 6-phosphotransferase, EC 2.7.1.147
   H(+) + AMP + alpha-D-glucose 6-phosphate(2-) <=> ADP + alpha-D-glucose  (intracellular)
   Genes: Sbal117_1514

40. ATP:D-fructose-6-phosphate 1-phosphotransferase, EC 2.7.1.11
   H(+) + D-fructofuranose 1,6-bisphosphate(4-) + ADP <=> ATP + beta-D-fructofuranose 6-phosphate(2-)  (intracellular)
   Genes: Sbal117_0708

41. ADP:D-fructose-6-phosphate 1-phosphotransferase, EC 2.7.1.146
   H(+) + AMP + D-fructofuranose 1,6-bisphosphate(4-) <=> ADP + beta-D-fructofuranose 6-phosphate(2-)  (intracellular)
   Genes: Sbal117_0708

42. ATP:3-phospho-D-glycerate 1-phosphotransferase, EC 2.7.2.3
   3-phosphonato-D-glyceroyl phosphate(4-) + ADP <=> 3-phospho-D-glycerate + ATP  (intracellular)
   Genes: Sbal117_0924